iMF721 4 April 2014 (combogenomics/PhTAC125_metabolic_reconstruction): Thiamine metabolism
Organism: an organism or community that the file does not name
6 reactions and 4 genes.
The model file names no subsystems; reactions are grouped by the subsystem or pathway that their identifiers have in BiGG, VMH, KEGG or MetaCyc, so a group may be only a fragment of its pathway.

1. 1-Deoxy-D-xylulose-5-phosphate pyruvate-lyase (carboxylating) (rxn03909), EC 2.2.1.7
   Pyruvate + H+ + Glyceraldehyde3-phosphate => CO2 + 1-deoxy-D-xylulose5-phosphate  (cytosol)
   Genes: PSHAa2366

2. glycine oxidase (rxn07295), EC 1.4.3.19
   Glycine => 3 H+ + Iminoglycine  (cytosol)
   Genes: PSHAa0481

3. ATP:4-amino-5-hydroxymethyl-2-methylpyrimidine 5-phosphotransferase (rxn02484), EC 2.7.1.49
   ATP + Toxopyrimidine <=> ADP + 4-Amino-5-phosphomethyl-2-methylpyrimidine  (cytosol)
   Genes: PSHAa0484

4. ATP:4-amino-2-methyl-5-phosphomethylpyrimidine phosphotransferase (rxn03108), EC 2.7.4.7
   ATP + 4-Amino-5-phosphomethyl-2-methylpyrimidine <=> ADP + 4-Amino-2-methyl-5-diphosphomethylpyrimidine  (cytosol)
   Genes: PSHAa0484

5. 2-Methyl-4-amino-5-hydroxymethylpyrimidine-diphosphate:4-methyl-5- (rxn02305), EC 2.5.1.3
   H+ + 4-Methyl-5--2-phosphoethyl-thiazole + 4-Amino-2-methyl-5-diphosphomethylpyrimidine <=> PPi + Thiamine phosphate  (cytosol)
   Genes: PSHAa0484

6. ATP:thiamin-phosphate phosphotransferase (rxn00438), EC 2.7.4.16
   ATP + Thiamine phosphate <=> ADP + TPP  (cytosol)
   Genes: PSHAa2369

Genes: PSHAa2366, PSHAa0481, PSHAa2369, PSHAa0484